M6_S346.asm1 (Gibbons-Lab/2023_cdiff_venturelli): Galactose metabolism
Organism: an organism or community that the file does not name
6 reactions and 8 genes.
The model file names no subsystems; reactions are grouped by the subsystem or pathway that their identifiers have in BiGG, VMH, KEGG or MetaCyc, so a group may be only a fragment of its pathway.

1. Galactose-6-phosphate isomerase (GAL6PI)
   D-Galactose 6-phosphate <=> D-Tagatose 6-phosphate  (cytosol)
   Genes: M6_S346_k141_25_64 and M6_S346_k141_59_18

2. CT6PT
   CTP + D-Tagatose 6-phosphate => CDP + H+ + D-Tagatose 1,6-biphosphate  (cytosol)
   Genes: M6_S346_k141_89_182 or M6_S346_k141_95_214

3. IT6PT
   ITP + D-Tagatose 6-phosphate => H+ + IDP + D-Tagatose 1,6-biphosphate  (cytosol)
   Genes: M6_S346_k141_25_36 or M6_S346_k141_95_182

4. UT6PT
   D-Tagatose 6-phosphate + UTP => H+ + D-Tagatose 1,6-biphosphate + UDP  (cytosol)
   Genes: M6_S346_k141_89_182 or M6_S346_k141_95_214

5. Aldose 1-epimerase (galactose) (GALM2), EC 5.1.3.3
   Beta D-Galactose => D-Galactose  (cytosol)
   Genes: M6_S346_k141_25_25

6. Galactose 1 phosphate uridylyltransferase (GALT), EC 2.7.7.10, 2.7.7.64
   Alpha-D-Galactose 1-phosphate + H+ + UTP <=> Diphosphate + UDPgalactose  (cytosol)
   Genes: M6_S346_k141_97_167